One subsystem of Model Exported from COBRA Toolbox (Porthmeus/MeMoMe), a genome-scale metabolic model of an organism or community that the file does not name: 3 reactions.

reaction | equation | compartment | EC | gene rule | PMID
L-Glutamate:NADP+ oxidoreductase (transaminating) | NADP + 2 L-Glutamate -> NADPH + 2-Oxoglutarate + L-Glutamine + H+ | cytosol | 1.4.1.13 | - | - Closed in the default model.
L-Glutamate:NADP+ oxidoreductase (deaminating) | NADPH + NH3 + 2-Oxoglutarate + H+ -> H2O + NADP + L-Glutamate | cytosol | 1.4.1.3, 1.4.1.4 | - | -
L-Glutamate:ammonia ligase (ADP-forming) | ATP + NH3 + L-Glutamate -> ADP + Phosphate + L-Glutamine + H+ | cytosol | 6.3.1.2 | - | -

Subsystem: (10) Glutamate and glutamine metabolism